A KEGG organism pathway
Organism: Xanthomonas sp. CFBP 8445 (Prokaryotes > Bacteria > other Gammaproteobacteria > Xanthomonas)
Genes are placed on KEGG's reference pathway by orthology. The organism may not use every step.
Only part of this genome's gene assignments is listed here.

## Reactions
* UDP-N-acetyl-alpha-D-glucosamine => UDP-N-acetyl-3-(1-carboxyvinyl)-D-glucosamine. Phosphoenolpyruvate + UDP-N-acetyl-alpha-D-glucosamine <=> UDP-N-acetyl-3-(1-carboxyvinyl)-D-glucosamine + Orthophosphate (R00660, EC 2.5.1.7). Catalysed by UDP-N-acetylglucosamine 1-carboxyvinyltransferase: murA (NUG21_06970).
* UDP-N-acetylmuramoyl-L-alanyl-gamma-D-glutamyl-L-lysine + D-Alanyl-D-alanine => UDPMurNAc(oyl-L-Ala-D-gamma-Glu-L-Lys-D-Ala-D-Ala). ATP + UDP-N-acetylmuramoyl-L-alanyl-gamma-D-glutamyl-L-lysine + D-Alanyl-D-alanine <=> ADP + Orthophosphate + UDPMurNAc(oyl-L-Ala-D-gamma-Glu-L-Lys-D-Ala-D-Ala) (R04573, EC 6.3.2.10). Catalysed by UDP-N-acetylmuramoyl-tripeptide--D-alanyl-D-alanine ligase: murF (NUG21_17080).
* MurAc(oyl-L-Ala-D-gamma-Glu-L-Lys-D-Ala-D-Ala)-diphospho-undecaprenol => Undecaprenyl-diphospho-N-acetylmuramoyl-(N-acetylglucosamine)-L-alanyl-gamma-D-glutamyl-L-lysyl-D-alanyl-D-alanine. MurAc(oyl-L-Ala-D-gamma-Glu-L-Lys-D-Ala-D-Ala)-diphospho-undecaprenol + UDP-N-acetyl-alpha-D-glucosamine <=> Undecaprenyl-diphospho-N-acetylmuramoyl-(N-acetylglucosamine)-L-alanyl-gamma-D-glutamyl-L-lysyl-D-alanyl-D-alanine + UDP (R05662, EC 2.4.1.227). Catalysed by UDP-N-acetylglucosamine--N-acetylmuramyl-(pentapeptide) pyrophosphoryl-undecaprenol N-acetylglucosamine transferase: murG (NUG21_17065).
* UDP-N-acetylmuramoyl-L-alanyl-gamma-D-glutamyl-meso-2,6-diaminopimelate + D-Alanyl-D-alanine => UDP-N-acetylmuramoyl-L-alanyl-D-glutamyl-6-carboxy-L-lysyl-D-alanyl-D-alanine. ATP + UDP-N-acetylmuramoyl-L-alanyl-gamma-D-glutamyl-meso-2,6-diaminopimelate + D-Alanyl-D-alanine <=> ADP + Orthophosphate + UDP-N-acetylmuramoyl-L-alanyl-D-glutamyl-6-carboxy-L-lysyl-D-alanyl-D-alanine (R04617, EC 6.3.2.10). Catalysed by UDP-N-acetylmuramoyl-tripeptide--D-alanyl-D-alanine ligase: murF.
* Undecaprenyl-diphospho-N-acetylmuramoyl-L-alanyl-D-glutamyl-meso-2,6-diaminopimeloyl-D-alanyl-D-alanine => Undecaprenyl-diphospho-N-acetylmuramoyl-(N-acetylglucosamine)-L-alanyl-D-glutamyl-meso-2,6-diaminopimeloyl-D-alanyl-D-alanine. Undecaprenyl-diphospho-N-acetylmuramoyl-L-alanyl-D-glutamyl-meso-2,6-diaminopimeloyl-D-alanyl-D-alanine + UDP-N-acetyl-alpha-D-glucosamine <=> Undecaprenyl-diphospho-N-acetylmuramoyl-(N-acetylglucosamine)-L-alanyl-D-glutamyl-meso-2,6-diaminopimeloyl-D-alanyl-D-alanine + UDP (R05032, EC 2.4.1.227). Catalysed by UDP-N-acetylglucosamine--N-acetylmuramyl-(pentapeptide) pyrophosphoryl-undecaprenol N-acetylglucosamine transferase: murG.
* UDP-N-acetylmuramoyl-L-alanine => UDP-N-acetyl-alpha-D-muramoyl-L-alanyl-L-glutamate. ATP + UDP-N-acetylmuramoyl-L-alanine + L-Glutamate <=> ADP + Orthophosphate + UDP-N-acetyl-alpha-D-muramoyl-L-alanyl-L-glutamate (R12272, EC 6.3.2.53). Catalysed by UDP-N-acetylmuramoyl-L-alanine---L-glutamate ligase: murD (NUG21_13185).
* trans,trans-Farnesyl diphosphate => di-trans,poly-cis-Undecaprenyl diphosphate. trans,trans-Farnesyl diphosphate + 8 Isopentenyl diphosphate <=> di-trans,poly-cis-Undecaprenyl diphosphate + 8 Diphosphate (R06447, EC 2.5.1.31). Catalysed by undecaprenyl diphosphate synthase: uppS (NUG21_07220).

## Other genes on the map
* ftsW (NUG21_17070): peptidoglycan glycosyltransferase [K03588; EC 2.4.99.28]
* mrcB (NUG21_06240): penicillin-binding protein 1B [K05365; EC 2.4.99.28, 3.4.16.4]
* pbpC (NUG21_15270): penicillin-binding protein 1C [K05367; EC 2.4.99.28]
* mrdA (NUG21_04220): penicillin-binding protein 2 [K05515; EC 3.4.16.4]
* rodA (NUG21_04225): peptidoglycan glycosyltransferase [K05837; EC 2.4.99.28]

The pathway described above: Peptidoglycan biosynthesis - Xanthomonas sp. CFBP 8445
KEGG pathway xab00550
Class: Metabolism > Glycan biosynthesis and metabolism

Peptidoglycan is a macromolecule made of long aminosugar strands cross-linked by short peptides. It forms the cell wall in bacteria surrounding the cytoplasmic membrane. The glycan strands are typically comprised of repeating N-acetylglucosamine (GlcNAc) and N-acetylmuramic acid (MurNAc) disaccharides. Each MurNAc is linked to a peptide of three to five amino acid residues. Disaccharide subunits are first assembled on the cytoplasmic side of the bacterial membrane on a polyisoprenoid anchor (lipid I and II). Polymerization of disaccharide subunits by transglycosylases and cross-linking of glycan strands by transpeptidases occur on the other side of the membrane. Bacterial cell wall biosynthesis inhibitors form a major class of antibiotics.
